Biosynthesis of cofactors - Corynebacterium pseudotuberculosis FRC41
KEGG pathway cpu01240
Organism: Corynebacterium pseudotuberculosis FRC41 (Prokaryotes > Bacteria > Actinomycetota > Corynebacterium)
Projected from a reference pathway through KEGG orthologs, so not all of it need apply to this organism.
Class: Pathway map

Cobalamin biosynthesis, cobyrinate a,c-diamide => cobalamin (module M00122, complete in this genome):
Step 1: Cob(II)yrinate a,c diamide => Adenosyl cobyrinate a,c diamide. 2 ATP + 2 Cob(II)yrinate a,c diamide + [Reduced NADPH---hemoprotein reductase] <=> 2 Triphosphate + 2 Adenosyl cobyrinate a,c diamide + [Oxidized NADPH---hemoprotein reductase] (R12184, EC 2.5.1.17). Catalysed by cob(I)alamin adenosyltransferase: CPFRC_08565; cob(I)alamin adenosyltransferase: cobO (CPFRC_06515).
Step 2: Adenosyl cobyrinate a,c diamide => Adenosyl cobyrinate hexaamide. Adenosyl cobyrinate a,c diamide + 4 L-Glutamine + 4 ATP + 4 H2O <=> Adenosyl cobyrinate hexaamide + 4 L-Glutamate + 4 Orthophosphate + 4 ADP (R05225, EC 6.3.5.10). Catalysed by adenosylcobyric acid synthase: CPFRC_06550.
Step 3: Adenosyl cobyrinate hexaamide => Adenosyl cobinamide. ATP + Adenosyl cobyrinate hexaamide + (R)-1-Aminopropan-2-ol <=> ADP + Orthophosphate + Adenosyl cobinamide (R07302, EC 6.3.1.10). Catalysed by adenosylcobinamide-phosphate synthase: cobD (CPFRC_07535).
Step 4: Adenosyl cobinamide => Adenosyl cobinamide phosphate. Adenosyl cobinamide + ATP <=> Adenosyl cobinamide phosphate + ADP (R05221, EC 2.7.1.156). Catalysed by adenosylcobinamide kinase / adenosylcobinamide-phosphate guanylyltransferase: CPFRC_07205. Alternatively: Adenosyl cobinamide + GTP <=> Adenosyl cobinamide phosphate + GDP (R06558, EC 2.7.1.156). Catalysed by adenosylcobinamide kinase / adenosylcobinamide-phosphate guanylyltransferase: CPFRC_07205.
  Alternative to steps 3-4: Adenosyl cobyrinate hexaamide => Adenosyl cobinamide phosphate. Adenosyl cobyrinate hexaamide + D-1-Aminopropan-2-ol O-phosphate + ATP <=> Adenosyl cobinamide phosphate + ADP + Orthophosphate (R06529, EC 6.3.1.10). Catalysed by adenosylcobinamide-phosphate synthase: cobD.
Step 5: Adenosyl cobinamide phosphate => Adenosine-GDP-cobinamide. Adenosyl cobinamide phosphate + GTP <=> Adenosine-GDP-cobinamide + Diphosphate (R05222, EC 2.7.7.62). Catalysed by adenosylcobinamide kinase / adenosylcobinamide-phosphate guanylyltransferase: CPFRC_07205.
Step 6: New starting compound: Dimethylbenzimidazole => N1-(5-Phospho-alpha-D-ribosyl)-5,6-dimethylbenzimidazole. Nicotinate D-ribonucleotide + Dimethylbenzimidazole <=> Nicotinate + N1-(5-Phospho-alpha-D-ribosyl)-5,6-dimethylbenzimidazole + H+ (R04148, EC 2.4.2.21). Catalysed by nicotinate-nucleotide--dimethylbenzimidazole phosphoribosyltransferase: cobT (CPFRC_07210).
Step 7: N1-(5-Phospho-alpha-D-ribosyl)-5,6-dimethylbenzimidazole => alpha-Ribazole. N1-(5-Phospho-alpha-D-ribosyl)-5,6-dimethylbenzimidazole + H2O <=> alpha-Ribazole + Orthophosphate (R04594, EC 3.1.3.73). Catalysed by ribonuclease H / adenosylcobalamin/alpha-ribazole phosphatase: CPFRC_07500.
Step 8: Adenosine-GDP-cobinamide + alpha-Ribazole => Cobamide coenzyme. Cobamide coenzyme + GMP <=> Adenosine-GDP-cobinamide + alpha-Ribazole (R05223, EC 2.7.8.26). Catalysed by adenosylcobinamide-GDP ribazoletransferase: CPFRC_07215.

Heme biosynthesis, bacteria, glutamyl-tRNA => coproporphyrin III => heme (module M00926, complete in this genome):
Step 1: L-Glutamyl-tRNA(Glu) => (S)-4-Amino-5-oxopentanoate. L-Glutamyl-tRNA(Glu) + NADPH + H+ <=> (S)-4-Amino-5-oxopentanoate + tRNA(Glu) + NADP+ (R04109, EC 1.2.1.70). Catalysed by glutamyl-tRNA reductase: CPFRC_01395.
Step 2: (S)-4-Amino-5-oxopentanoate => 5-Aminolevulinate. 5-Aminolevulinate <=> (S)-4-Amino-5-oxopentanoate (R02272, EC 5.4.3.8). Catalysed by glutamate-1-semialdehyde 2,1-aminomutase: hemL (CPFRC_01440).
Step 3: 5-Aminolevulinate => Porphobilinogen. 2 5-Aminolevulinate <=> Porphobilinogen + 2 H2O (R00036, EC 4.2.1.24). Catalysed by porphobilinogen synthase: hemB (CPFRC_01410).
Step 4: Porphobilinogen => Hydroxymethylbilane. 4 Porphobilinogen + H2O <=> Hydroxymethylbilane + 4 Ammonia (R00084, EC 2.5.1.61). Catalysed by hydroxymethylbilane synthase: hemC (CPFRC_01400).
Step 5: Hydroxymethylbilane => Uroporphyrinogen III. Hydroxymethylbilane <=> Uroporphyrinogen III + H2O (R03165, EC 4.2.1.75). Catalysed by uroporphyrinogen III methyltransferase / synthase: CPFRC_01405.
Step 6: Uroporphyrinogen III => Coproporphyrinogen III. Uroporphyrinogen III <=> Coproporphyrinogen III + 4 CO2 (R03197, EC 4.1.1.37). Catalysed by uroporphyrinogen decarboxylase: hemE (CPFRC_01425).
Step 7: Coproporphyrinogen III => Coproporphyrin III. Coproporphyrinogen III + 3 Oxygen <=> Coproporphyrin III + 3 Hydrogen peroxide (R04178, EC 1.3.3.15). Catalysed by protoporphyrinogen/coproporphyrinogen III oxidase: CPFRC_01430.
Step 8: Coproporphyrin III => Fe-coproporphyrin III. Fe-coproporphyrin III + 2 H+ <=> Coproporphyrin III + Fe2+ (R11329, EC 4.99.1.9). Catalysed by protoporphyrin/coproporphyrin ferrochelatase: CPFRC_05420.
Step 9: Fe-coproporphyrin III => Heme. Fe-coproporphyrin III + 2 Hydrogen peroxide <=> Heme + 2 CO2 + 4 H2O (R11522, EC 1.3.98.5). Catalysed by hydrogen peroxide-dependent heme synthase: CPFRC_06045.

Coenzyme A biosynthesis, pantothenate => CoA (module M00120, complete in this genome):
Step 1: Pantothenate => D-4'-Phosphopantothenate. ATP + Pantothenate <=> ADP + D-4'-Phosphopantothenate (R03018, EC 2.7.1.33). Catalysed by type I pantothenate kinase: CPFRC_03655.
Step 2: D-4'-Phosphopantothenate => (R)-4'-Phosphopantothenoyl-L-cysteine. CTP + D-4'-Phosphopantothenate + L-Cysteine <=> CMP + Diphosphate + (R)-4'-Phosphopantothenoyl-L-cysteine (R04231, EC 6.3.2.5). Catalysed by phosphopantothenoylcysteine decarboxylase / phosphopantothenate---cysteine ligase: coaBC (CPFRC_05665).
Step 3: (R)-4'-Phosphopantothenoyl-L-cysteine => Pantetheine 4'-phosphate. (R)-4'-Phosphopantothenoyl-L-cysteine <=> Pantetheine 4'-phosphate + CO2 (R03269, EC 4.1.1.36). Catalysed by phosphopantothenoylcysteine decarboxylase / phosphopantothenate---cysteine ligase: coaBC.
Step 4: Pantetheine 4'-phosphate => Dephospho-CoA. ATP + Pantetheine 4'-phosphate <=> Diphosphate + Dephospho-CoA (R03035, EC 2.7.7.3). Catalysed by pantetheine-phosphate adenylyltransferase: coaD (CPFRC_04640).
Step 5: Dephospho-CoA => CoA. ATP + Dephospho-CoA <=> ADP + CoA (R00130, EC 2.7.1.24). Catalysed by dephospho-CoA kinase: CPFRC_04700.

Biotin biosynthesis, pimeloyl-ACP/CoA => biotin (module M00123, complete in this genome):
Step 1: Pimeloyl-[acyl-carrier protein] => 8-Amino-7-oxononanoate. Pimeloyl-[acyl-carrier protein] + L-Alanine <=> 8-Amino-7-oxononanoate + Acyl-carrier protein + CO2 (R10124, EC 2.3.1.47). Catalysed by 8-amino-7-oxononanoate synthase: CPFRC_05950.
Step 2: New starting compound: Pimeloyl-CoA => 8-Amino-7-oxononanoate. Pimeloyl-CoA + L-Alanine <=> 8-Amino-7-oxononanoate + CoA + CO2 (R03210, EC 2.3.1.47). Catalysed by 8-amino-7-oxononanoate synthase: CPFRC_05950.
Step 3: 8-Amino-7-oxononanoate => 7,8-Diaminononanoate. S-Adenosyl-L-methionine + 8-Amino-7-oxononanoate <=> S-Adenosyl-4-methylthio-2-oxobutanoate + 7,8-Diaminononanoate (R03231, EC 2.6.1.62). Catalysed by adenosylmethionine---8-amino-7-oxononanoate aminotransferase: CPFRC_04910.
Step 4: 7,8-Diaminononanoate => Dethiobiotin. ATP + 7,8-Diaminononanoate + CO2 <=> ADP + Orthophosphate + Dethiobiotin (R03182, EC 6.3.3.3). Catalysed by dethiobiotin synthetase: CPFRC_04900, bioD (CPFRC_04915).
Step 5: Dethiobiotin => Biotin. Dethiobiotin + Sulfur donor + 2 S-Adenosyl-L-methionine + 2 e- + 2 H+ <=> Biotin + 2 L-Methionine + 2 5'-Deoxyadenosine (R01078, EC 2.8.1.6). Catalysed by biotin synthase: bioB (CPFRC_00310), bioB (CPFRC_04565).

Adenine ribonucleotide biosynthesis, IMP => ADP,ATP (module M00049, complete in this genome):
Step 1: IMP => N6-(1,2-Dicarboxyethyl)-AMP. GTP + IMP + L-Aspartate <=> GDP + Orthophosphate + N6-(1,2-Dicarboxyethyl)-AMP (R01135, EC 6.3.4.4). Catalysed by adenylosuccinate synthase: CPFRC_09360.
Step 2: N6-(1,2-Dicarboxyethyl)-AMP => AMP. N6-(1,2-Dicarboxyethyl)-AMP <=> Fumarate + AMP (R01083, EC 4.3.2.2). Catalysed by adenylosuccinate lyase: CPFRC_08785.
Step 3: AMP => ADP. ATP + AMP <=> 2 ADP (R00127, EC 2.7.4.3). Catalysed by adenylate kinase: CPFRC_01960.
Step 4: ADP => ATP. ATP + NDP <=> ADP + Nucleoside triphosphate (R00331, EC 2.7.4.6). Catalysed by nucleoside-diphosphate kinase: CPFRC_08005.

C1-unit interconversion, prokaryotes (module M00140, complete in this genome):
Step 1: Tetrahydrofolate => 5,10-Methylenetetrahydrofolate. 5,10-Methylenetetrahydrofolate + Glycine + H2O <=> Tetrahydrofolate + L-Serine (R00945, EC 2.1.2.1). Catalysed by glycine hydroxymethyltransferase: CPFRC_03660.
Step 2: 5,10-Methylenetetrahydrofolate <=> 5,10-Methenyltetrahydrofolate. 5,10-Methylenetetrahydrofolate + NADP+ <=> 5,10-Methenyltetrahydrofolate + NADPH (R01220, EC 1.5.1.5). Catalysed by methylenetetrahydrofolate dehydrogenase (NADP+) / methenyltetrahydrofolate cyclohydrolase: CPFRC_02265.
Step 3: 5,10-Methenyltetrahydrofolate <=> 10-Formyltetrahydrofolate. 5,10-Methenyltetrahydrofolate + H2O <=> 10-Formyltetrahydrofolate + H+ (R01655, EC 3.5.4.9). Catalysed by methylenetetrahydrofolate dehydrogenase (NADP+) / methenyltetrahydrofolate cyclohydrolase: CPFRC_02265.
Step 4: 10-Formyltetrahydrofolate => Tetrahydrofolate. Tetrahydrofolate + Formate + ATP <=> ADP + Orthophosphate + 10-Formyltetrahydrofolate (R00943, EC 6.3.4.3). Catalysed by formate--tetrahydrofolate ligase: CPFRC_05255.

Lipoic acid biosynthesis, plants and bacteria, octanoyl-ACP => dihydrolipoyl-E2/H (module M00881, complete in this genome):
Step 1: Octanoyl-[acp] => [Lipoyl-carrier protein E2]-N6-octanoyl-L-lysine. Octanoyl-[acp] + Lipoyl-carrier protein E2 <=> [Lipoyl-carrier protein E2]-N6-octanoyl-L-lysine + Acyl-carrier protein (R12427, EC 2.3.1.181). Catalysed by lipoyl(octanoyl) transferase: lipB (CPFRC_07260).
Step 2: [Lipoyl-carrier protein E2]-N6-octanoyl-L-lysine => Enzyme N6-(dihydrolipoyl)lysine. [Lipoyl-carrier protein E2]-N6-octanoyl-L-lysine + [Fe-S] cluster scaffold protein carrying a [4Fe-4S]2+ cluster + 2 S-Adenosyl-L-methionine + 2 Reduced [2Fe-2S] ferredoxin + 8 H+ <=> Enzyme N6-(dihydrolipoyl)lysine + [Fe-S] cluster scaffold protein + 2 Hydrogen sulfide + 4 Fe2+ + 2 L-Methionine + 2 5'-Deoxyadenosine + 2 Oxidized [2Fe-2S] ferredoxin (R12423, EC 2.8.1.8). Catalysed by lipoyl synthase: lipA (CPFRC_07265).
Step 3: From the substrate of step 1: Octanoyl-[acp] => [Glycine cleavage system H]-N6-octanoyl-L-lysine. Octanoyl-[acp] + Glycine cleavage system H <=> [Glycine cleavage system H]-N6-octanoyl-L-lysine + Acyl-carrier protein (R12428, EC 2.3.1.181). Catalysed by lipoyl(octanoyl) transferase: lipB.
Step 4: [Glycine cleavage system H]-N6-octanoyl-L-lysine => Dihydrolipoylprotein. [Glycine cleavage system H]-N6-octanoyl-L-lysine + [Fe-S] cluster scaffold protein carrying a [4Fe-4S]2+ cluster + 2 S-Adenosyl-L-methionine + 2 Reduced [2Fe-2S] ferredoxin + 8 H+ <=> Dihydrolipoylprotein + [Fe-S] cluster scaffold protein + 2 Hydrogen sulfide + 4 Fe2+ + 2 L-Methionine + 2 5'-Deoxyadenosine + 2 Oxidized [2Fe-2S] ferredoxin (R12424, EC 2.8.1.8). Catalysed by lipoyl synthase: lipA.

Cobalamin biosynthesis, aerobic, uroporphyrinogen III => precorrin 2 => cobyrinate a,c-diamide (module M00925, partly present):
Step 1: Uroporphyrinogen III => Precorrin 2. 2 S-Adenosyl-L-methionine + Uroporphyrinogen III <=> 2 S-Adenosyl-L-homocysteine + Precorrin 2 (R03194, EC 2.1.1.107). Catalysed by uroporphyrin-III C-methyltransferase: cobA (CPFRC_06490); uroporphyrinogen III methyltransferase / synthase: CPFRC_01405.
Step 2: Precorrin 2 => Precorrin 3A. S-Adenosyl-L-methionine + Precorrin 2 <=> S-Adenosyl-L-homocysteine + Precorrin 3A + H+ (R03948, EC 2.1.1.130). Catalysed by precorrin-2 C20-methyltransferase / precorrin-3B C17-methyltransferase: cobJ (CPFRC_05160).
Step 3: Precorrin 3A => Precorrin 3B. Precorrin 3A + Oxygen + NADH + H+ <=> Precorrin 3B + NAD+ + H2O (R05217, EC 1.14.13.83). Catalysed by precorrin-3B synthase: CPFRC_05150.
Step 4: Precorrin 3B => Precorrin 4. S-Adenosyl-L-methionine + Precorrin 3B <=> S-Adenosyl-L-homocysteine + Precorrin 4 (R05180, EC 2.1.1.131). Catalysed by precorrin-2 C20-methyltransferase / precorrin-3B C17-methyltransferase: cobJ.
Step 5: Precorrin 4 => Precorrin 5. S-Adenosyl-L-methionine + Precorrin 4 <=> S-Adenosyl-L-homocysteine + Precorrin 5 (R05181, EC 2.1.1.133). Catalysed by precorrin-4/cobalt-precorrin-4 C11-methyltransferase: cobM (CPFRC_05170).
Step 6: Precorrin 5 => Precorrin 6X. Precorrin 6X + Acetate + S-Adenosyl-L-homocysteine <=> Precorrin 5 + S-Adenosyl-L-methionine + H2O (R05219, EC 2.1.1.152). Catalysed by precorrin-6A synthase: cobF (CPFRC_03170).
Step 7: Precorrin 6X => Precorrin 6Y. Precorrin 6Y + NADP+ <=> Precorrin 6X + NADPH + H+ (R05150, EC 1.3.1.54). Catalysed by precorrin-6A/cobalt-precorrin-6A reductase: CPFRC_05165.
Step 8: Precorrin 6Y => Precorrin 8X. 2 S-Adenosyl-L-methionine + Precorrin 6Y <=> 2 S-Adenosyl-L-homocysteine + Precorrin 8X + CO2 (R05149, EC 2.1.1.132). Catalysed by precorrin-6B C5,15-methyltransferase / cobalt-precorrin-6B C5,C15-methyltransferase: CPFRC_05175.
Step 9: Precorrin 8X <=> Hydrogenobyrinate (R05177, EC 5.4.99.61). Catalysed by precorrin-8X/cobalt-precorrin-8 methylmutase: CPFRC_05155.
Step 10: Hydrogenobyrinate => Hydrogenobyrinate a,c diamide. Hydrogenobyrinate + 2 L-Glutamine + 2 ATP + 2 H2O <=> Hydrogenobyrinate a,c diamide + 2 Orthophosphate + 2 L-Glutamate + 2 ADP (R05224, EC 6.3.5.9). Catalysed by cobyrinic acid a,c-diamide synthase: CPFRC_06510.
Step 11: Hydrogenobyrinate a,c diamide => Cob(II)yrinate a,c diamide. Hydrogenobyrinate a,c diamide + Cobalt ion + ATP + H2O <=> Cob(II)yrinate a,c diamide + Orthophosphate + ADP + H+ (R05227, EC 6.6.1.2). Catalysed by cobaltochelatase CobN: cobN (CPFRC_05145).

Heme biosynthesis, plants and bacteria, glutamate => heme (module M00121, partly present):
Step 1: L-Glutamate => L-Glutamyl-tRNA(Glu). tRNA(Glu) + L-Glutamate + ATP <=> L-Glutamyl-tRNA(Glu) + Diphosphate + AMP (R05578, EC 6.1.1.17). Catalysed by glutamyl-tRNA synthetase: CPFRC_00715, CPFRC_04535.
Step 2: L-Glutamyl-tRNA(Glu) => (S)-4-Amino-5-oxopentanoate. Reaction R04109 (CPFRC_01395), as in step 1 of module M00926.
Step 3: (S)-4-Amino-5-oxopentanoate => 5-Aminolevulinate. Reaction R02272 (hemL), as in step 2 of module M00926.
Step 4: 5-Aminolevulinate => Porphobilinogen. Reaction R00036 (hemB), as in step 3 of module M00926.
Step 5: Porphobilinogen => Hydroxymethylbilane. Reaction R00084 (hemC), as in step 4 of module M00926.
Step 6: Hydroxymethylbilane => Uroporphyrinogen III. Reaction R03165 (CPFRC_01405), as in step 5 of module M00926.
Step 7: Uroporphyrinogen III => Coproporphyrinogen III. Reaction R03197 (hemE), as in step 6 of module M00926.
Step 8: Coproporphyrinogen III => Protoporphyrinogen IX. Reaction R03220 or R06895. No gene is listed for this step.
Step 9: Protoporphyrinogen IX => Protoporphyrin. Protoporphyrinogen IX + 3 Oxygen <=> Protoporphyrin + 3 Hydrogen peroxide (R03222, EC 1.3.3.4). Catalysed by protoporphyrinogen/coproporphyrinogen III oxidase: CPFRC_01430.
Step 10: Protoporphyrin => Heme. Protoporphyrin + Fe2+ <=> Heme + 2 H+ (R00310, EC 4.98.1.1). Catalysed by protoporphyrin/coproporphyrin ferrochelatase: CPFRC_05420.

Riboflavin biosynthesis, plants and bacteria, GTP => riboflavin/FMN/FAD (module M00125, partly present):
Step 1: GTP => 2,5-Diamino-6-(5-phospho-D-ribosylamino)pyrimidin-4(3H)-one. GTP + 4 H2O <=> Formate + 2,5-Diamino-6-(5-phospho-D-ribosylamino)pyrimidin-4(3H)-one + 2 Orthophosphate (R00425, EC 3.5.4.25). Catalysed by 3,4-dihydroxy 2-butanone 4-phosphate synthase / GTP cyclohydrolase II: CPFRC_05620.
Step 2: 2,5-Diamino-6-(5-phospho-D-ribosylamino)pyrimidin-4(3H)-one => 5-Amino-6-(5'-phosphoribosylamino)uracil. 2,5-Diamino-6-(5-phospho-D-ribosylamino)pyrimidin-4(3H)-one + H2O <=> 5-Amino-6-(5'-phosphoribosylamino)uracil + Ammonia (R03459, EC 3.5.4.26). Catalysed by diaminohydroxyphosphoribosylaminopyrimidine deaminase / 5-amino-6-(5-phosphoribosylamino)uracil reductase: ribD (CPFRC_05630).
Step 3: 5-Amino-6-(5'-phosphoribosylamino)uracil => 5-Amino-6-(5'-phospho-D-ribitylamino)uracil. 5-Amino-6-(5'-phospho-D-ribitylamino)uracil + NADP+ <=> 5-Amino-6-(5'-phosphoribosylamino)uracil + NADPH + H+ (R03458, EC 1.1.1.193). Catalysed by diaminohydroxyphosphoribosylaminopyrimidine deaminase / 5-amino-6-(5-phosphoribosylamino)uracil reductase: ribD.
Step 4: 5-Amino-6-(5'-phospho-D-ribitylamino)uracil => 5-Amino-6-(1-D-ribitylamino)uracil. Reaction R07280. No gene is listed for this step.
Step 5: New starting compound: D-Ribulose 5-phosphate => L-3,4-Dihydroxybutan-2-one 4-phosphate. D-Ribulose 5-phosphate <=> L-3,4-Dihydroxybutan-2-one 4-phosphate + Formate (R07281, EC 4.1.99.12). Catalysed by 3,4-dihydroxy 2-butanone 4-phosphate synthase / GTP cyclohydrolase II: CPFRC_05620.
Step 6: 5-Amino-6-(1-D-ribitylamino)uracil + L-3,4-Dihydroxybutan-2-one 4-phosphate => 6,7-Dimethyl-8-(D-ribityl)lumazine. 5-Amino-6-(1-D-ribitylamino)uracil + L-3,4-Dihydroxybutan-2-one 4-phosphate <=> 6,7-Dimethyl-8-(D-ribityl)lumazine + 2 H2O + Orthophosphate (R04457, EC 2.5.1.78). Catalysed by 6,7-dimethyl-8-ribityllumazine synthase: CPFRC_05615.
Step 7: 6,7-Dimethyl-8-(D-ribityl)lumazine => Riboflavin. 2 6,7-Dimethyl-8-(D-ribityl)lumazine <=> Riboflavin + 5-Amino-6-(1-D-ribitylamino)uracil (R00066, EC 2.5.1.9). Catalysed by riboflavin synthase: CPFRC_05625.
Step 8: Riboflavin => FMN. ATP + Riboflavin <=> ADP + FMN (R00549, EC 2.7.1.26). Catalysed by riboflavin kinase / FMN adenylyltransferase: CPFRC_06420.
Step 9: FMN => FAD. ATP + FMN <=> Diphosphate + FAD (R00161, EC 2.7.7.2). Catalysed by riboflavin kinase / FMN adenylyltransferase: CPFRC_06420.

Menaquinone biosynthesis, chorismate (+ polyprenyl-PP) => menaquinol (module M00116, partly present):
Step 1: Chorismate <=> Isochorismate. Reaction R01717. No gene is listed for this step.
Step 2: Isochorismate => 2-Succinyl-5-enolpyruvyl-6-hydroxy-3-cyclohexene-1-carboxylate. Isochorismate + 2-Oxoglutarate <=> 2-Succinyl-5-enolpyruvyl-6-hydroxy-3-cyclohexene-1-carboxylate + CO2 (R08165, EC 2.2.1.9). Catalysed by 2-succinyl-5-enolpyruvyl-6-hydroxy-3-cyclohexene-1-carboxylate synthase: CPFRC_01525.
Step 3: 2-Succinyl-5-enolpyruvyl-6-hydroxy-3-cyclohexene-1-carboxylate => (1R,6R)-6-Hydroxy-2-succinylcyclohexa-2,4-diene-1-carboxylate. Reaction R08166. No gene is listed for this step.
Step 4: (1R,6R)-6-Hydroxy-2-succinylcyclohexa-2,4-diene-1-carboxylate => 2-Succinylbenzoate. 2-Succinylbenzoate + H2O <=> (1R,6R)-6-Hydroxy-2-succinylcyclohexa-2,4-diene-1-carboxylate (R04031, EC 4.2.1.113). Catalysed by o-succinylbenzoate synthase: CPFRC_01520.
Step 5: 2-Succinylbenzoate => 2-Succinylbenzoyl-CoA. ATP + 2-Succinylbenzoate + CoA <=> AMP + Diphosphate + 2-Succinylbenzoyl-CoA (R04030, EC 6.2.1.26). Catalysed by o-succinylbenzoate---CoA ligase: CPFRC_01505.
Step 6: 2-Succinylbenzoyl-CoA => 1,4-Dihydroxy-2-naphthoyl-CoA. 2-Succinylbenzoyl-CoA <=> 1,4-Dihydroxy-2-naphthoyl-CoA + H2O (R07263, EC 4.1.3.36). Catalysed by naphthoate synthase: CPFRC_01510.
Step 7: 1,4-Dihydroxy-2-naphthoyl-CoA => 1,4-Dihydroxy-2-naphthoate. 1,4-Dihydroxy-2-naphthoyl-CoA + H2O <=> 1,4-Dihydroxy-2-naphthoate + CoA (R07262, EC 3.1.2.28). Catalysed by 1,4-dihydroxy-2-naphthoyl-CoA hydrolase: CPFRC_05080.
Step 8: 1,4-Dihydroxy-2-naphthoate + all-trans-Polyprenyl diphosphate => Demethylmenaquinol. all-trans-Polyprenyl diphosphate + 1,4-Dihydroxy-2-naphthoate <=> Demethylmenaquinol + Diphosphate + CO2 (R10757, EC 2.5.1.74). Catalysed by 1,4-dihydroxy-2-naphthoate polyprenyltransferase: CPFRC_01500.
Step 9: Demethylmenaquinol => Menaquinol. Demethylmenaquinol + S-Adenosyl-L-methionine <=> Menaquinol + S-Adenosyl-L-homocysteine (R09736, EC 2.1.1.163). Catalysed by demethylmenaquinone methyltransferase / 2-methoxy-6-polyprenyl-1,4-benzoquinol methylase: CPFRC_01540.

Tetrahydrofolate biosynthesis, mediated by ribA and trpF, GTP => THF (module M00840, partly present):
Step 1: GTP => 2,5-Diamino-6-(5-phospho-D-ribosylamino)pyrimidin-4(3H)-one. Reaction R00425 (CPFRC_05620), as in step 1 of module M00125.
Step 2: 2,5-Diamino-6-(5-phospho-D-ribosylamino)pyrimidin-4(3H)-one => Dihydroneopterin phosphate. Reaction R11072. No gene is listed for this step.
Step 3: Dihydroneopterin phosphate => 7,8-Dihydroneopterin. Reaction R04621. No gene is listed for this step.
Step 4: 7,8-Dihydroneopterin => 6-(Hydroxymethyl)-7,8-dihydropterin. 7,8-Dihydroneopterin <=> Glycolaldehyde + 6-(Hydroxymethyl)-7,8-dihydropterin (R03504, EC 4.1.2.25). Catalysed by 7,8-dihydroneopterin aldolase/epimerase/oxygenase: folB (CPFRC_09065).
Step 5: 6-(Hydroxymethyl)-7,8-dihydropterin => 6-Hydroxymethyl-7,8-dihydropterin diphosphate. ATP + 6-(Hydroxymethyl)-7,8-dihydropterin <=> AMP + 6-Hydroxymethyl-7,8-dihydropterin diphosphate (R03503, EC 2.7.6.3). Catalysed by 2-amino-4-hydroxy-6-hydroxymethyldihydropteridine diphosphokinase: folK (CPFRC_09060).
Step 6: From the product of step 4: 6-(Hydroxymethyl)-7,8-dihydropterin => Dihydropteroate. 6-(Hydroxymethyl)-7,8-dihydropterin + 4-Aminobenzoate <=> Dihydropteroate + H2O (R03066, EC 2.5.1.15). Catalysed by dihydropteroate synthase: folP (CPFRC_09070).
Step 7: From the product of step 5: 6-Hydroxymethyl-7,8-dihydropterin diphosphate => Dihydropteroate. 6-Hydroxymethyl-7,8-dihydropterin diphosphate + 4-Aminobenzoate <=> Diphosphate + Dihydropteroate (R03067, EC 2.5.1.15). Catalysed by dihydropteroate synthase: folP.
Step 8: Dihydropteroate => Dihydrofolate. ATP + Dihydropteroate + L-Glutamate <=> ADP + Orthophosphate + Dihydrofolate (R02237, EC 6.3.2.12, 6.3.2.17). Catalysed by dihydrofolate synthase / folylpolyglutamate synthase: CPFRC_08020.
Step 9: Dihydrofolate <=> Tetrahydrofolate. Tetrahydrofolate + NAD+ <=> Dihydrofolate + NADH + H+ (R00936, EC 1.5.1.3). Catalysed by dihydrofolate reductase: CPFRC_03180. Alternatively: Tetrahydrofolate + NADP+ <=> Dihydrofolate + NADPH + H+ (R00939, EC 1.5.1.3). Catalysed by dihydrofolate reductase: CPFRC_03180.

De novo pyrimidine biosynthesis, glutamine (+ PRPP) => UMP (module M00051, partly present):
Step 1: L-Glutamine => Carbamoyl phosphate. 2 ATP + L-Glutamine + HCO3- + H2O <=> 2 ADP + Orthophosphate + L-Glutamate + Carbamoyl phosphate (R00575, EC 6.3.5.5). Catalysed by carbamoyl-phosphate synthase large subunit: carB (CPFRC_05695); carbamoyl-phosphate synthase small subunit: carA (CPFRC_05700).
Step 2: Carbamoyl phosphate => N-Carbamoyl-L-aspartate. Carbamoyl phosphate + L-Aspartate <=> Orthophosphate + N-Carbamoyl-L-aspartate (R01397, EC 2.1.3.2). Catalysed by aspartate carbamoyltransferase catalytic subunit: CPFRC_05710.
Step 3: N-Carbamoyl-L-aspartate => (S)-Dihydroorotate. (S)-Dihydroorotate + H2O <=> N-Carbamoyl-L-aspartate (R01993, EC 3.5.2.3). Catalysed by dihydroorotase: CPFRC_05705.
Step 4: (S)-Dihydroorotate => Orotate. (S)-Dihydroorotate + Quinone <=> Orotate + Hydroquinone (R01868, EC 1.3.5.2). Catalysed by dihydroorotate dehydrogenase: CPFRC_05315.
Step 5: Orotate + 5-Phospho-alpha-D-ribose 1-diphosphate => Orotidine 5'-phosphate. Orotidine 5'-phosphate + Diphosphate <=> Orotate + 5-Phospho-alpha-D-ribose 1-diphosphate (R01870, EC 2.4.2.10). Catalysed by orotate phosphoribosyltransferase: CPFRC_09430.
Step 6: Orotidine 5'-phosphate => UMP. Orotidine 5'-phosphate <=> UMP + CO2 (R00965, EC 4.1.1.23). Catalysed by orotidine-5'-phosphate decarboxylase: pyrF (CPFRC_05690).

Pyrimidine ribonucleotide biosynthesis, UMP => UDP/UTP,CDP/CTP (module M00052, partly present):
Step 1: UMP <=> UDP. ATP + UMP <=> ADP + UDP (R00158, EC 2.7.4.22). Catalysed by uridylate kinase: CPFRC_06605.
Step 2: UDP <=> UTP. ATP + UDP <=> ADP + UTP (R00156, EC 2.7.4.6). Catalysed by nucleoside-diphosphate kinase: CPFRC_08005.
Step 3: UTP => CTP. Reaction R00571 or R00573. No gene is listed for this step.
Step 4: CTP <=> CDP. ATP + CDP <=> ADP + CTP (R00570, EC 2.7.4.6). Catalysed by nucleoside-diphosphate kinase: CPFRC_08005.

Further reactions:
  Cobalt-sirohydrochlorin => Cobalt-factor III. Cobalt-sirohydrochlorin + S-Adenosyl-L-methionine <=> Cobalt-factor III + S-Adenosyl-L-homocysteine (R05808, EC 2.1.1.151). Catalysed by precorrin-2 C20-methyltransferase / precorrin-3B C17-methyltransferase: cobJ.
  Cobalt-precorrin 4 => Cobalt-precorrin 5A. Cobalt-precorrin 4 + S-Adenosyl-L-methionine <=> Cobalt-precorrin 5A + S-Adenosyl-L-homocysteine (R05810, EC 2.1.1.271). Catalysed by precorrin-4/cobalt-precorrin-4 C11-methyltransferase: cobM.
  Cobalt-precorrin 6 => Cobalt-dihydro-precorrin 6. Cobalt-precorrin 6 + NADH + H+ <=> Cobalt-dihydro-precorrin 6 + NAD+ (R05812, EC 1.3.1.106). Catalysed by precorrin-6A/cobalt-precorrin-6A reductase: CPFRC_05165.
  Cobalt-dihydro-precorrin 6 => Cobalt-precorrin 7. Cobalt-dihydro-precorrin 6 + S-Adenosyl-L-methionine <=> Cobalt-precorrin 7 + S-Adenosyl-L-homocysteine + CO2 (R07774, EC 2.1.1.196). Catalysed by precorrin-6B C5,15-methyltransferase / cobalt-precorrin-6B C5,C15-methyltransferase: CPFRC_05175.
  Cobalt-precorrin 7 => Cobalt-precorrin 8. Cobalt-precorrin 7 + S-Adenosyl-L-methionine <=> Cobalt-precorrin 8 + S-Adenosyl-L-homocysteine (R07775, EC 2.1.1.289). Catalysed by precorrin-6B C5,15-methyltransferase / cobalt-precorrin-6B C5,C15-methyltransferase: CPFRC_05175.
  Cobalt-precorrin 8 <=> Cobyrinate (R05814, EC 5.4.99.60). Catalysed by precorrin-8X/cobalt-precorrin-8 methylmutase: CPFRC_05155.
  Cobyrinate => Cob(II)yrinate a,c diamide. Cobyrinate + 2 L-Glutamine + 2 ATP + 2 H2O <=> Cob(II)yrinate a,c diamide + 2 L-Glutamate + 2 ADP + 2 Orthophosphate (R05815, EC 6.3.5.11). Catalysed by cobyrinic acid a,c-diamide synthase: CPFRC_06510.
  Thiamin monophosphate => Thiamin diphosphate. ATP + Thiamin monophosphate <=> ADP + Thiamin diphosphate (R00617, EC 2.7.4.16). Catalysed by thiamine-monophosphate kinase: CPFRC_04610.
  2-Methoxy-6-all-trans-polyprenyl-1,4-benzoquinol => 5-Methoxy-2-methyl-3-(all-trans-polyprenyl)benzene-1,4-diol. S-Adenosyl-L-methionine + 2-Methoxy-6-all-trans-polyprenyl-1,4-benzoquinol <=> S-Adenosyl-L-homocysteine + 5-Methoxy-2-methyl-3-(all-trans-polyprenyl)benzene-1,4-diol (R09737, EC 2.1.1.201). Catalysed by demethylmenaquinone methyltransferase / 2-methoxy-6-polyprenyl-1,4-benzoquinol methylase: CPFRC_01540.
  Nicotinate D-ribonucleotide => Deamino-NAD+. ATP + Nicotinate D-ribonucleotide <=> Diphosphate + Deamino-NAD+ (R03005, EC 2.7.7.18). Catalysed by nicotinate-nucleotide adenylyltransferase: CPFRC_07950.
  Deamino-NAD+ => NAD+. ATP + Deamino-NAD+ + Ammonia <=> AMP + Diphosphate + NAD+ (R00189, EC 6.3.1.5). Catalysed by NAD+ synthase: nadE (CPFRC_08450).
  D-Fructose 6-phosphate => D-Mannose 6-phosphate. D-Mannose 6-phosphate <=> D-Fructose 6-phosphate (R00772, EC 5.3.1.8). Catalysed by mannose-6-phosphate isomerase: manA (CPFRC_02570).
  D-Mannose 1-phosphate => GDP-mannose. GTP + D-Mannose 1-phosphate <=> Diphosphate + GDP-mannose (R00885, EC 2.7.7.13). Catalysed by mannose-1-phosphate guanylyltransferase: CPFRC_02535.
  D-Glucose 1-phosphate => UDP-glucose. UTP + D-Glucose 1-phosphate <=> Diphosphate + UDP-glucose (R00289, EC 2.7.7.9). Catalysed by UTP--glucose-1-phosphate uridylyltransferase: CPFRC_03360.
  UDP-glucose => UDP-glucuronate. UDP-glucose + H2O + 2 NAD+ <=> UDP-glucuronate + 2 NADH + 2 H+ (R00286, EC 1.1.1.22). Catalysed by UDPglucose 6-dehydrogenase: CPFRC_09765.
  2-Oxo-3-hydroxy-4-phosphobutanoate <=> O-Phospho-4-hydroxy-L-threonine. O-Phospho-4-hydroxy-L-threonine + 2-Oxoglutarate <=> 2-Oxo-3-hydroxy-4-phosphobutanoate + L-Glutamate (R05085, EC 2.6.1.52). Catalysed by phosphoserine aminotransferase: serC (CPFRC_03045).
  Pimelate => Pimeloyl-CoA. ATP + Pimelate + CoA <=> AMP + Diphosphate + Pimeloyl-CoA (R03209, EC 6.2.1.14). Catalysed by 6-carboxyhexanoate--CoA ligase: CPFRC_05945.
  L-Valine <=> 3-Methyl-2-oxobutanoic acid. L-Valine + 2-Oxoglutarate <=> 3-Methyl-2-oxobutanoic acid + L-Glutamate (R01214, EC 2.6.1.42). Catalysed by branched-chain amino acid aminotransferase: CPFRC_07220.
  (R)-Pantoate + beta-Alanine => Pantothenate. ATP + (R)-Pantoate + beta-Alanine <=> AMP + Diphosphate + Pantothenate (R02473, EC 6.3.2.1). Catalysed by pantoate--beta-alanine ligase: CPFRC_09040.
  Adenylated molybdopterin => Molybdoenzyme molybdenum cofactor. Adenylated molybdopterin + Molybdate <=> Molybdoenzyme molybdenum cofactor + AMP + H2O (R09735, EC 2.10.1.1). Catalysed by molybdopterin molybdotransferase: CPFRC_03365.
  8-Amino-7-(carboxyamino)nonanoate => Dethiobiotin. 8-Amino-7-(carboxyamino)nonanoate + ATP <=> Dethiobiotin + ADP + Orthophosphate (R12934, EC 6.3.3.3). Catalysed by dethiobiotin synthetase: CPFRC_04900, bioD.
  Fe-coproporphyrin III => Heme. Fe-coproporphyrin III + 2 S-Adenosyl-L-methionine <=> Heme + 2 CO2 + 2 5'-Deoxyadenosine + 2 L-Methionine (R12002, EC 1.3.98.6). Catalysed by AdoMet-dependent heme synthase: CPFRC_04705.
  D-Ribose 5-phosphate + D-Glyceraldehyde 3-phosphate + L-Glutamine => Pyridoxal phosphate. D-Ribose 5-phosphate + D-Glyceraldehyde 3-phosphate + L-Glutamine <=> Pyridoxal phosphate + L-Glutamate + 3 H2O + Orthophosphate (R10089, EC 4.3.3.6). Catalysed by pyridoxal 5'-phosphate synthase pdxS subunit: pdxS (CPFRC_00675); pyridoxal 5'-phosphate synthase pdxT subunit: pdxT (CPFRC_00680).
  Chorismate => 4-Amino-4-deoxychorismate. Chorismate + L-Glutamine <=> 4-Amino-4-deoxychorismate + L-Glutamate (R01716, EC 2.6.1.85). Catalysed by para-aminobenzoate synthetase: pabB (CPFRC_08045).
  4-Amino-4-deoxychorismate => 4-Aminobenzoate. 4-Amino-4-deoxychorismate <=> 4-Aminobenzoate + Pyruvate (R05553, EC 4.1.3.38). Catalysed by 4-amino-4-deoxychorismate lyase: CPFRC_08705.
  Heme => Heme O. Heme + H2O + trans,trans-Farnesyl diphosphate <=> Heme O + Diphosphate (R07411, EC 2.5.1.141). Catalysed by heme o synthase: CPFRC_05535.
  Heme O => Heme A. Heme O + H2O + 2 Acceptor <=> Heme A + 2 Reduced acceptor (R07412, EC 1.17.99.9). Catalysed by heme a synthase: CPFRC_05530.
  GTP => 7,8-Dihydroneopterin 3'-triphosphate. GTP + H2O <=> 7,8-Dihydroneopterin 3'-triphosphate + Formate (R00424, EC 3.5.4.16). Catalysed by GTP cyclohydrolase IA: folE (CPFRC_09075).
  NAD+ => NADP+. ATP + NAD+ <=> ADP + NADP+ (R00104, EC 2.7.1.23). Catalysed by NAD+ kinase: CPFRC_04860.
  Dihydrofolate <=> Folate. Dihydrofolate + NAD+ <=> Folate + NADH + H+ (R02235, EC 1.5.1.3). Catalysed by dihydrofolate reductase: CPFRC_03180.
  Folate => Tetrahydrofolate. Tetrahydrofolate + 2 NAD+ <=> Folate + 2 NADH + 2 H+ (R00937, EC 1.5.1.3). Catalysed by dihydrofolate reductase: CPFRC_03180.
  Tetrahydrofolate <=> THF-L-glutamate. ATP + Tetrahydrofolate + L-Glutamate <=> ADP + Orthophosphate + THF-L-glutamate (R00942, EC 6.3.2.17). Catalysed by dihydrofolate synthase / folylpolyglutamate synthase: CPFRC_08020.
  Folate => Tetrahydrofolate. Tetrahydrofolate + 2 NADP+ <=> Folate + 2 NADPH + 2 H+ (R00940, EC 1.5.1.3). Catalysed by dihydrofolate reductase: CPFRC_03180.
  Dihydrofolate <=> Folate. Dihydrofolate + NADP+ <=> Folate + NADPH + H+ (R02236, EC 1.5.1.3). Catalysed by dihydrofolate reductase: CPFRC_03180.
  Enzyme N6-(dihydrolipoyl)lysine <=> Enzyme N6-(lipoyl)lysine. Enzyme N6-(dihydrolipoyl)lysine + NAD+ <=> Enzyme N6-(lipoyl)lysine + NADH + H+ (R07618, EC 1.8.1.4). Catalysed by dihydrolipoyl dehydrogenase: lpdA (CPFRC_01235).
  Pyridoxal <=> Pyridoxal phosphate. ATP + Pyridoxal <=> ADP + Pyridoxal phosphate (R00174, EC 2.7.1.35). Catalysed by pyridoxine kinase: pdxY (CPFRC_07690).
  L-Methionine => S-Adenosyl-L-methionine. Orthophosphate + Diphosphate + S-Adenosyl-L-methionine <=> ATP + L-Methionine + H2O (R00177, EC 2.5.1.6). Catalysed by S-adenosylmethionine synthetase: CPFRC_05660.
  Nicotinamide => Nicotinate. Nicotinamide + H2O <=> Nicotinate + Ammonia (R01268, EC 3.5.1.19). Catalysed by nicotinamidase/pyrazinamidase: CPFRC_08255.
  Nicotinate => Nicotinate D-ribonucleotide. Nicotinate D-ribonucleotide + Diphosphate + ADP + Orthophosphate <=> Nicotinate + 5-Phospho-alpha-D-ribose 1-diphosphate + ATP + H2O + H+ (R01724, EC 6.3.4.21). Catalysed by nicotinate phosphoribosyltransferase: CPFRC_08375.
  Cob(I)alamin => Cobamide coenzyme. ATP + Cob(I)alamin <=> Triphosphate + Cobamide coenzyme (R01492, EC 2.5.1.17). Catalysed by cob(I)alamin adenosyltransferase: CPFRC_08565; cob(I)alamin adenosyltransferase: cobO.
  Pyridoxine <=> Pyridoxine phosphate. ATP + Pyridoxine <=> ADP + Pyridoxine phosphate (R01909, EC 2.7.1.35). Catalysed by pyridoxine kinase: pdxY.
  L-Cysteine => [Enzyme]-S-sulfanylcysteine. [Enzyme]-cysteine + L-Cysteine <=> [Enzyme]-S-sulfanylcysteine + L-Alanine (R07460, EC 2.8.1.7). Catalysed by cysteine desulfurase: CPFRC_04345.
  7,8-Dihydrobiopterin => Tetrahydrobiopterin. Tetrahydrobiopterin + NADP+ <=> 7,8-Dihydrobiopterin + NADPH + H+ (R11765, EC 1.5.1.3). Catalysed by dihydrofolate reductase: CPFRC_03180.
  THF-polyglutamate <=> THF-polyglutamate. ATP + THF-polyglutamate(n) + L-Glutamate <=> ADP + Orthophosphate + THF-polyglutamate(n+1) (R04241, EC 6.3.2.17). Catalysed by dihydrofolate synthase / folylpolyglutamate synthase: CPFRC_08020.

Modules complete in this genome:
  Adenine ribonucleotide biosynthesis, IMP => ADP,ATP (M00049)
  C1-unit interconversion, prokaryotes (M00140)
  Coenzyme A biosynthesis, pantothenate => CoA (M00120)
  Cobalamin biosynthesis, cobyrinate a,c-diamide => cobalamin (M00122)
  Biotin biosynthesis, pimeloyl-ACP/CoA => biotin (M00123)
  Biotin biosynthesis, BioW pathway, pimelate => pimeloyl-CoA => biotin (M00577)
  Lipoic acid biosynthesis, plants and bacteria, octanoyl-ACP => dihydrolipoyl-E2/H (M00881)
  Heme biosynthesis, bacteria, glutamyl-tRNA => coproporphyrin III => heme (M00926)
  Pyridoxal phosphate biosynthesis, R5P + glyceraldehyde-3P + glutamine => pyridoxal-P (M00916)
